Lactobacillus crispatus MV-3A-US (Tjmoutinho/Lactobacillus), a genome-scale metabolic model of Lactobacillus crispatus: subsystems with one or two reactions
The model file names no subsystems; reactions are grouped by the subsystem or pathway that their identifiers have in BiGG, VMH, KEGG or MetaCyc, so a group may be only a fragment of its pathway.

Limonene and pinene degradation
- H2O + NAD + trans-2-Methyl-5-isopropylhexa-2,5-dienal <-> NADH + 2 H+ + trans-2-Methyl-5-isopropylhexa-2,5-dienoic acid in the cytosol. trans-2-Methyl-5-isopropylhexa-2,5-dienal dehydrogenase (EC 1.2.1.-), encoded by 575597_._3_._peg_._311.
- H2O + NAD + cis-2-Methyl-5-isopropylhexa-2,5-dienal <-> NADH + 2 H+ + cis-2-Methyl-5-isopropylhexa-2,5-dienoic acid in the cytosol. cis-2-Methyl-5-isopropylhexa-2,5-dienal dehydrogenase (EC 1.2.1.-), encoded by 575597_._3_._peg_._311.

S-adenosyl-L-methionine cycle I
- S-Ribosylhomocysteine -> Homocysteine + 4-5-dihydroxy-2-3-pentanedione in the cytosol. S-ribosylhomocysteine lyase (EC 4.4.1.21), encoded by 575597_._3_._peg_._1747.

Methane metabolism
- ATP + D-fructose-6-phosphate <-> ADP + H+ + D-fructose-1,6-bisphosphate in the cytosol. ATP:D-fructose-6-phosphate 1-phosphotransferase (EC 2.7.1.11), encoded by 575597_._3_._peg_._753 or (575597_._3_._peg_._410 or 575597_._3_._peg_._411).
- D-fructose-1,6-bisphosphate <-> Glycerone-phosphate + Glyceraldehyde3-phosphate in the cytosol. D-fructose-1,6-bisphosphate D-glyceraldehyde-3-phosphate-lyase (glycerone-phosphate-forming) (EC 4.1.2.13), encoded by 575597_._3_._peg_._2141.

(aminomethyl)phosphonate degradation
- H2O + PPi -> 2 Phosphate + H+ in the cytosol. diphosphate phosphohydrolase (EC 3.6.1.1), encoded by 575597_._3_._peg_._680.

beta-Alanine metabolism
- H2O + N-Acetyl-beta-alanine <-> Acetate + beta-Alanine in the cytosol. N-Acetyl-beta-alanine amidohydrolase (EC 3.5.1.21), encoded by 575597_._3_._peg_._1621 or 575597_._3_._peg_._1975.

Phosphonate and phosphinate metabolism
- CTP + Ciliatine <-> PPi + H+ + CMPciliatine in the cytosol. CTP:ethanolamine-phosphate cytidylyltransferase (EC 2.7.7.14), encoded by 575597_._3_._peg_._1694.

Taurine and hypotaurine metabolism
- ATP + Acetate <-> ADP + Acetylphosphate in the cytosol. ATP:acetate phosphotransferase (EC 2.7.2.1, 2.7.2.15), encoded by 575597_._3_._peg_._195 or 575597_._3_._peg_._591 or 575597_._3_._peg_._853.
- Phosphate + Acetyl-CoA <-> CoA + Acetylphosphate in the cytosol. acetyl-CoA:phosphate acetyltransferase (EC 2.3.1.8), encoded by 575597_._3_._peg_._154.

pyruvate fermentation to opines
- H2O + NAD + beta-Alanopine <-> NADH + Pyruvate + H+ + beta-Alanine in the cytosol. N-(D-1-carboxyethyl)-beta-alanine:NAD+ oxidoreductase (beta-alanine-forming) (EC 1.5.1.26), encoded by 575597_._3_._peg_._74.

Phenylalanine metabolism
- NAD + CoA + Acetaldehyde <-> NADH + Acetyl-CoA + H+ in the cytosol. acetaldehyde:NAD+ oxidoreductase (CoA-acetylating) (EC 1.2.1.10), encoded by 575597_._3_._peg_._1276 or 575597_._3_._peg_._1277.
- L-Phenylalanine + H+ -> CO2 + Phenethylamine in the cytosol. L-phenylalanine carboxy-lyase (phenylethylamine-forming) (EC 4.1.1.28, 4.1.1.53), encoded by 575597_._3_._peg_._400.

Fatty Acid Degradation
- 2 Acetyl-CoA <-> CoA + Acetoacetyl-CoA in the cytosol. Acetyl-CoA:acetyl-CoA C-acetyltransferase (EC 2.3.1.9), encoded by 575597_._3_._peg_._1358 or 575597_._3_._peg_._1358.
- NAD + 1-Alcohol <-> NADH + H+ + RCHO in the cytosol. primary_alcohol:NAD+ oxidoreductase (EC 1.1.1.1, 1.1.1.71), encoded by 575597_._3_._peg_._1276 or 575597_._3_._peg_._1277 or 575597_._3_._peg_._33 or 575597_._3_._peg_._51.

L-proline biosynthesis II (from arginine)
- H2O + 2 H+ + Citrulline <-> CO2 + NH3 + Ornithine in the cytosol. L-Citrulline N5-carbamoyldihydrolase (EC 3.5.1.20), encoded by 575597_._3_._peg_._336 or 575597_._3_._peg_._337.

poly(ribitol phosphate) wall teichoic acid biosynthesis I (B. subtilis)
- UDP-N-acetyl-D-mannosamine + Undecaprenyl diphospho N-acetyl-glucosamine <-> UDP + N-Acetyl-beta-D-mannosaminyl-1,4-N-acetyl-D- glucosaminyldiphosphoundecaprenol in the cytosol. UDP-N-acetyl-D-mannosamine:N-acetyl-beta-D-glucosaminyldiphosphoundecaprenol beta-1,4-N-acetylmannosaminyltransferase (EC 2.4.1.187), encoded by 575597_._3_._peg_._1327.

fructan biosynthesis
- 2 Sucrose <-> D-Glucose + 1F-beta-D-Fructosylsucrose in the cytosol. sucrose:sucrose 1'-beta-D-fructosyltransferase (EC 2.4.1.99), encoded by 575597_._3_._peg_._1329.

glycerol degradation I
- Glycerol [cytosol] <-> Glycerol [extracellular]. glycerol transport in/out via diffusion reversible, encoded by 575597_._3_._peg_._2041.

citrate lyase activation
- ATP + Dephospho-CoA <-> Adenine + 2'-(5''-triphosphoribosyl)-3'-dephospho-CoA in the cytosol. ATP:3'-dephospho-CoA 5-triphosphoribosyltransferase (EC 2.4.2.52, 2.7.8.25), encoded by 575597_._3_._peg_._212.

Clavulanic acid biosynthesis
- L-Arginine + Glyceraldehyde3-phosphate <-> Phosphate + H+ + L-N2-(2-Carboxyethyl)arginine in the cytosol. rxn03762 (EC 2.5.1.66), encoded by 575597_._3_._peg_._1549.

Carbon fixation in photosynthetic organisms
- Sedoheptulose 1,7-bisphosphate <-> Glycerone-phosphate + D-Erythrose4-phosphate in the cytosol. Sedoheptulose 1,7-bisphosphate D-glyceraldehyde-3-phosphate-lyase (EC 4.1.2.-, 4.1.2.13), encoded by 575597_._3_._peg_._2141.
- Phosphate + D-fructose-6-phosphate -> H2O + Acetylphosphate + D-Erythrose4-phosphate in the cytosol. D-fructose-6-phosphate D-erythrose-4-phosphate-lyase (adding phosphate; acetyl-phosphate-forming) (EC 4.1.2.22), encoded by 575597_._3_._peg_._1435 or 575597_._3_._peg_._1453.

Synthesis and degradation of ketone bodies
- H2O + Acetyl-CoA + Acetoacetyl-CoA -> CoA + H+ + HMG-CoA in the cytosol. acetyl-CoA:acetoacetyl-CoA C-acetyltransferase (thioester-hydrolysing, carboxymethyl-forming) (EC 2.3.3.10, 4.1.3.5), encoded by 575597_._3_._peg_._1359.

Ether lipid metabolism
- CMP + 2 H+ + Plasmenylethanolamine <-> CDPethanolamine + 1-Alkenyl-2-acylglycerol in the cytosol. rxn07261 (EC 2.7.8.1), encoded by 575597_._3_._peg_._258.
- CDPethanolamine + 1-Alkyl-2-acylglycerol <-> CMP + 2 H+ + 1-Alkyl-2-acylglycerophosphoethanolamine in the cytosol. CDPethanolamine:1-alkyl-2-acylglycerol ethanolaminephosphotransferase (EC 2.7.8.1), encoded by 575597_._3_._peg_._258.

succinoglycan biosynthesis
- UDP-galactose + Undecaprenylphosphate <-> UMP + alpha-D-Galactosyl-diphosphoundecaprenol in the cytosol. UDP galactose:undecaprenyl-phosphate galactose phosphotransferase (EC 2.7.8.6), encoded by 575597_._3_._peg_._1796.

Ascorbate and aldarate metabolism
- H2O + L-Ascorbate 6-phosphate -> 3-keto-L-gulonate-6-phosphate in the cytosol. L-ascorbate 6-phosphate lactonase (EC 3.1.1.-), encoded by 575597_._3_._peg_._1461.
- Phosphate + H+ + GDP-L-galactose <-> GDP + L-Galactose 1-phosphate in the cytosol. rxn07493 (EC 2.7.7.-, 2.7.7.69), encoded by 575597_._3_._peg_._781.

Polycyclic aromatic hydrocarbon degradation
- H2O + NAD + 1-Hydroxy-2-naphthaldehyde <-> NADH + 2 H+ + 1-Hydroxy-2-naphthoate in the cytosol. rxn03921 (EC 1.2.1.-), encoded by 575597_._3_._peg_._311.
- H2O + NAD + o-Formylbenzoic acid <-> NADH + 2 H+ + Phthalate in the cytosol. 2-formylbenzoate:NAD+ oxidoreductase (EC 1.2.1.78), encoded by 575597_._3_._peg_._311.

Lysine degradation
- 2-Oxo-6-aminocaproate -> H2O + H+ + delta1-Piperideine-2-carboxylate in the cytosol. 6-Amino-2-oxohexanoate cyclation, no gene assigned.

Flavone and flavonol biosynthesis
- S-Adenosyl-L-methionine + Apigenin <-> S-Adenosyl-homocysteine + H+ + Acacetin in the cytosol. S-Adenosyl-L-methionine:5,7,4'-trihydroxyflavone 4'-O-methyltransferase (EC 2.1.1.75), encoded by 575597_._3_._peg_._1223.

Butanoate metabolism
- ACTN <-> (S)-Acetoin in the cytosol. (R)-Acetoin racemase (EC 5.1.2.4), encoded by 575597_._3_._peg_._820.

Streptomycin biosynthesis
- ATP + Streptomycin <-> ADP + Streptomycin 6-phosphate in the cytosol. ATP:streptomycin 6-phosphotransferase (EC 2.7.1.72), encoded by 575597_._3_._peg_._410 or 575597_._3_._peg_._411.

rubber biosynthesis
- Isopentenyldiphosphate + Farnesyldiphosphate -> PPi + H+ + trans,trans,cis-Geranylgeranyl diphosphate in the cytosol. Farnesyl diphosphate:Isopentenyl diphosphate farnesyl cistransferase (EC 2.5.1.-), encoded by 575597_._3_._peg_._1216.

Nitrogen metabolism
- H2O + NADP + Nitrite <-> NADPH + H+ + Nitrate in the cytosol. nitrite:NADP+ oxidoreductase (EC 1.7.1.2, 1.7.1.3), encoded by 575597_._3_._peg_._624.

sophoraflavanone G biosynthesis
- DMAPP + Leachianone G <-> PPi + H+ + Sophoraflavanone G in the cytosol. dimethylallyl-diphosphate:leachianone-G 2''-dimethylallyltransferase (EC 2.5.1.71), encoded by 575597_._3_._peg_._1642.

heterolactic fermentation
- NAD + 6-Phospho-D-gluconate <-> NADH + CO2 + D-Ribulose5-phosphate in the cytosol. rxn11040 (EC 1.1.1.343, 1.1.1.44), encoded by 575597_._3_._peg_._454.

ATP biosynthesis
- ADP [cytosol] + Phosphate [cytosol] + 4 H+ [extracellular] <-> H2O [cytosol] + ATP [cytosol] + 3 H+ [cytosol]. F(1)-ATPase (EC 3.6.3.14, 7.1.2.2), encoded by 575597_._3_._peg_._216 and 575597_._3_._peg_._217 and 575597_._3_._peg_._218 and 575597_._3_._peg_._219 and 575597_._3_._peg_._220.

D-Alanine metabolism
- L-Alanine <-> D-Alanine in the cytosol. alanine racemase (EC 5.1.1.1), encoded by 575597_._3_._peg_._1522 or 575597_._3_._peg_._524.
- ATP + 2 D-Alanine -> ADP + Phosphate + H+ + Ala-Ala in the cytosol. D-AlanineD-Alanine ligase (ADP-forming) (EC 6.3.2.4), no gene assigned.

Citrate cycle (TCA cycle)
- L-Malate <-> H2O + Fumarate in the cytosol. (S)-malate hydro-lyase (fumarate-forming) (EC 4.2.1.2), encoded by 575597_._3_._peg_._80.

Lipopolysaccharide biosynthesis
- CTP + KDO -> PPi + H+ + CMP-KDO in the cytosol. CTP:3-deoxy-D-manno-octulosonate cytidylyltransferase (EC 2.7.7.38), encoded by 575597_._3_._peg_._1215.

superpathway of methylglyoxal degradation
- D-Lactate + Ubiquinone-8 -> Pyruvate + Ubiquinol-8 in the cytosol. D-lactate dehydrogenase (EC 1.1.-.-, 1.1.2.4, 1.1.5.-), encoded by 575597_._3_._peg_._2054.

aerobic respiration I (cytochrome c)
- NADH + H+ + Ubiquinone-8 -> NAD + Ubiquinol-8 in the cytosol. dihydronicotinamide adenine dinucleotide-coenzyme Q reductase (EC 1.6.5.2, 1.6.5.3, 1.6.5.9), encoded by 575597_._3_._peg_._2128.

dibenzothiophene desulfurization
- H2O + 2'-Hydroxybiphenyl-2-sulfinate <-> Sulfite + 2-Biphenylol in the cytosol. 2'-hydroxybiphenyl-2-sulfinate sulfohydrolase (EC 3.13.1.3), encoded by 575597_._3_._peg_._589.

lactose degradation II
- H2O + 3-Ketolactose <-> beta-D-Glucose + 3-Keto-beta-D-galactose in the cytosol. 3-Ketolactose galactohydrolase (EC 3.2.1.23), encoded by 575597_._3_._peg_._877.

Carotenoid biosynthesis
- Violaxanthin <-> Neoxanthin in the cytosol. violaxanthin-neoxanthin isomerase (epoxide-opening) (EC 5.3.99.9), encoded by 575597_._3_._peg_._1592 or 575597_._3_._peg_._1920.
- 9'-cis-Neoxanthin <-> 9-cis-Violaxanthin in the cytosol. violaxanthin-neoxanthin isomerase (epoxide-opening) (EC 5.3.99.9), encoded by 575597_._3_._peg_._1592 or 575597_._3_._peg_._1920.

Cyanoamino acid metabolism
- (Z)-Phenylacetaldehyde oxime <-> H2O + Benzyl cyanide in the cytosol. (Z)-phenylacetaldehyde-oxime hydro-lyase (EC 4.99.1.7), encoded by 575597_._3_._peg_._1522.

Valine, leucine and isoleucine degradation
- Acetyl-CoA + Propionyl-CoA <-> CoA + 2-Methylacetoacetyl-CoA in the cytosol. acetyl-CoA:propanoyl-CoA 2-C-acetyltransferase (EC 2.3.1.16, 2.3.1.9), encoded by 575597_._3_._peg_._1358.
- H2O + NAD + L-Leucine -> NADH + NH3 + H+ + 4MOP in the cytosol. L-leucine:NAD+ oxidoreductase(deaminating) (EC 1.4.1.9), no gene assigned.

Metabolism of xenobiotics by cytochrome P450
- NADH + H+ + Chloral hydrate <-> H2O + NAD + Trichloroethanol in the cytosol. Trichloroethanol:NAD+ oxidoreductase (EC 1.1.1.1), encoded by 575597_._3_._peg_._1276 or 575597_._3_._peg_._1277 or 575597_._3_._peg_._33 or 575597_._3_._peg_._51.

Glycerolipid metabolism
- ATP + Glycerol <-> ADP + H+ + Glycerol-3-phosphate in the cytosol. ATP:glycerol 3-phosphotransferase (EC 2.7.1.30), encoded by 575597_._3_._peg_._594 or 575597_._3_._peg_._595.
- NAD + Glycerol <-> NADH + H+ + D-Glyceraldehyde in the cytosol. Glycerol:NAD+ oxidoreductase (EC 1.1.1.-, 1.1.1.1, 1.1.1.21), encoded by 575597_._3_._peg_._1276 or 575597_._3_._peg_._1277 or 575597_._3_._peg_._33 or 575597_._3_._peg_._51.

Glycosphingolipid biosynthesis - ganglio series
- CMP-N-acetylneuraminate + GM3 <-> CMP + H+ + GD3 in the cytosol. CMP-N-acetylneuraminate:alpha-N-acetylneuraminyl-2,3-beta-D-galactoside alpha-2,8-N-acetylneuraminyltransferase (EC 2.4.99.8), encoded by 575597_._3_._peg_._832.
- H2O + GM1 <-> Galactose + GM2 in the cytosol. D-Galactosyl-N-acetyl-D-galactosaminyl-(N-acetylneuraminyl)-D- galactosyl-D-glucosylceramide galactohydrolase (EC 3.2.1.23), encoded by 575597_._3_._peg_._877.

Benzoate degradation
- H+ + 4-Carboxymuconolactone -> CO2 + 3-oxoadipate-enol-lactone in the cytosol. 4-Carboxymuconolactone carboxy-lyase (EC 4.1.1.44), encoded by 575597_._3_._peg_._1283 or 575597_._3_._peg_._1284.
- H2O + NADP + CO2 + Quinol -> NADPH + O2 + 2 H+ + 4-Hydroxybenzoate in the cytosol. 4-hydroxybenzoate,NADPH:oxygen oxidoreductase (1-hydroxylating, decarboxylating) (EC 1.14.13.64), no gene assigned.

L-methionine salvage from L-homocysteine
- Homocysteine + S-Methyl-L-methionine <-> 2 L-Methionine + H+ in the cytosol. S-methylmethionine homocysteine transmethylase (EC 2.1.1.10), encoded by 575597_._3_._peg_._813.

vicianin bioactivation
- Mandelonitrile + Vicianose <-> H2O + (R)-Vicianin in the cytosol. rxn02604 (EC 3.2.1.119), encoded by 575597_._3_._peg_._2098.

L-lysine biosynthesis V
- NADPH + H+ + N2-Acetyl-L-aminoadipyl-delta-phosphate -> NADP + Phosphate + N2-Acetyl-L-aminoadipate semialdehyde in the cytosol. rxn04658 (EC 1.2.1.-), encoded by 575597_._3_._peg_._311.

Drug metabolism - other enzymes
- H2O + H+ + 5'-Deoxy-5-fluorocytidine <-> NH3 + Doxifluridine in the cytosol. 5'-deoxy-5-fluorocytidine aminohydrolase (EC 3.5.4.5), encoded by 575597_._3_._peg_._835.

C5-Branched dibasic acid metabolism
- CO2 + 2-Oxobutyrate <-> H+ + Methyloxaloacetate in the cytosol. methyloxaloacetate carboxy-lyase (2-oxobutanoate-forming) (EC 4.1.1.3), encoded by 575597_._3_._peg_._713.

sedoheptulose bisphosphate bypass
- ATP + Sedoheptulose7-phosphate <-> ADP + H+ + Sedoheptulose 1,7-bisphosphate in the cytosol. ATP:Sedoheptulose 7-phosphate 1-phosphotransferase (EC 2.7.1.11), encoded by 575597_._3_._peg_._753 or (575597_._3_._peg_._410 or 575597_._3_._peg_._411).

pentose phosphate pathway (oxidative branch) I
- NADP + D-glucose-6-phosphate <-> NADPH + H+ + 6-phospho-D-glucono-1-5-lactone in the cytosol. D-glucose-6-phosphate:NADP+ 1-oxidoreductase (EC 1.1.1.363, 1.1.1.49), encoded by 575597_._3_._peg_._1853.

superpathway of pentose and pentitol degradation
- D-Arabinonate <-> H2O + 2-Dehydro-3-deoxy-D-xylonate in the cytosol. D-Arabinonate hydro-lyase (EC 4.2.1.5), encoded by 575597_._3_._peg_._1383 or 575597_._3_._peg_._1393.

enterobacterial common antigen biosynthesis
- UDP-N-acetylglucosamine + Undecaprenylphosphate -> UMP + Undecaprenyl diphospho N-acetyl-glucosamine in the cytosol. UDP-N-acetyl-D-glucosamine:undecaprenyl-phosphate N-acetyl-D-glucosamine phosphotransferase (EC 2.7.8.33), no gene assigned.

superpathway of ergosterol biosynthesis I
- NADP + 2 PPi + H+ + Supraene -> NADPH + 2 Farnesyldiphosphate in the cytosol. Squalene synthase (EC 2.5.1.21), no gene assigned.

Valine, leucine and isoleucine biosynthesis
- H2O + NAD + L-Isoleucine -> NADH + NH3 + H+ + 3MOP in the cytosol. L-Isoleucine:NAD+ oxidoreductase(deaminating) (EC 1.4.1.9), no gene assigned.

L-leucine degradation I
- NAD + CoA + 4MOP -> NADH + CO2 + Isovaleryl-CoA in the cytosol. 4-methyl-2-oxopentanoate:NAD+ oxidoreductase (CoA-mehtylpropanoylating) (EC 1.2.1.25), no gene assigned.

Fatty acid biosynthesis
- ocdca + ACP -> H2O + Octadecanoyl-ACP in the cytosol. fatty-acyl-ACP hydrolase (EC 3.1.2.14), no gene assigned.
- CoA + CO2 + Acetoacetyl-ACP -> Acetyl-CoA + Malonyl-acyl-carrierprotein- in the cytosol. FabH (EC 2.3.1.180), no gene assigned.

L-isoleucine degradation I
- NAD + CoA + 3MOP -> NADH + CO2 + 2-Methylbutyryl-CoA in the cytosol. (S)-3-methyl-2-oxopentanoate:NAD+ 2-oxidoreductase (CoA-methylbutanoylating) (EC 1.2.1.-, 1.2.1.25), no gene assigned.